EMBL GEMs Leptotrichia wadei DSM 19758: Transport, Outer Membrane
Organism: Leptotrichia wadei DSM 19758
12 reactions and 3 genes.
The model file names no subsystems; reactions are grouped by the subsystem or pathway that their identifiers have in BiGG, VMH, KEGG or MetaCyc, so a group may be only a fragment of its pathway.

1. 1,4-alpha-D-glucan transport via diffusion (extracellular to periplasm) irreversible (14GLUCANtexi), EC 2.4.1.161
   1,4-alpha-D-glucan [extracellular space] → 1,4-alpha-D-glucan [periplasm]

2. 4-hydroxybenzaldehyde transport via diffusion (extracellular to periplasm) (4HBALDtex)
   4-Hydroxybenzaldehyde [extracellular space] ⇌ 4-Hydroxybenzaldehyde [periplasm]
   Genes: FVE73_RS06470 [WP_018497784_1] or FVE73_RS07100 [WP_018499124_1]

3. 4-Hydroxybenzoate transport (extracellular) (4HBZtex)
   4-Hydroxybenzoate [extracellular space] ⇌ 4-Hydroxybenzoate [periplasm]
   Genes: FVE73_RS06470 [WP_018497784_1] or FVE73_RS07100 [WP_018499124_1]

4. Benzaldehyde transport via diffusion (Extra-organism to periplasm) (BZALtex)
   Benzaldehyde [periplasm] ⇌ Benzaldehyde [extracellular space]
   Genes: FVE73_RS06470 [WP_018497784_1] or FVE73_RS07100 [WP_018499124_1]

5. Cromate transport via diffusion (extracellular to periplasm) (CRO4tex)
   Chromate [extracellular space] ⇌ Chromate [periplasm]
   Genes: FVE73_RS06470 [WP_018497784_1] or FVE73_RS07100 [WP_018499124_1]

6. Fe(III)hydroxamine transport via ton system (extracellular) (FE3HOXtonex)
   Fe(III)hydroxamate [extracellular space] + H+ [periplasm] → H+ [cytosol] + Fe(III)hydroxamate [periplasm]

7. Ferrioxamine B fe transport via diffusion extracellular to periplasm (FEROXBFEtex)
   Ferrioxamine-B-fe [extracellular space] ⇌ Ferrioxamine-B-fe [periplasm]

8. Guanine transport via diffusion (extracellular to periplasm) (GUAtex)
   Guanine [extracellular space] ⇌ Guanine [periplasm]
   Genes: FVE73_RS06470 [WP_018497784_1] or FVE73_RS07100 [WP_018499124_1]

9. 4-hydroxyphenylacetate transport via diffusion (extracellular to periplasm) (HPAtex)
   4-Hydroxyphenylacetate [extracellular space] ⇌ 4-Hydroxyphenylacetate [periplasm]
   Genes: FVE73_RS05770 [WP_018498799_1]

10. KDO(2)-lipid IV A transport via vector (periplasm to extracellular) (K2L4Atex)
   KDO(2)-lipid IV(A) [periplasm] → KDO(2)-lipid IV(A) [extracellular space]

11. MaltoseMaltotriose transport via diffusion (extracellular to periplasm) irreversible (MALTtexi)
   Maltose [extracellular space] → Maltose [periplasm]

12. Toluene  outer membrane porin transport (TOLtex)
   Toluene [extracellular space] ⇌ Toluene [periplasm]
   Genes: FVE73_RS06470 [WP_018497784_1] or FVE73_RS07100 [WP_018499124_1]

Genes: FVE73_RS06470, FVE73_RS07100, FVE73_RS05770